# Cardiolipin Biosynthesis CL(18:2(9Z,12Z)/22:5(4Z,7Z,10Z,13Z,16Z)/22:5(7Z,10Z,13Z,16Z,19Z)/16:0) (SMP0079693, PW080709)

Organism: Bos taurus
Category: Metabolic

## Description
Cardiolipin (CL) is an important component of the inner mitochondrial membrane where it constitutes about 20% of the total lipid composition. It is essential for the optimal function of numerous enzymes that are involved in mitochondrial energy metabolism. (Wikipedia) Cardiolipin biosynthesis occurs mainly in the mitochondria, but there also exists an alternative synthesis route for CDP-diacylglycerol that takes place in the endoplasmic reticulum. This second route may supplement this pathway. All membrane-localized enzymes are coloured dark green in the image. First, dihydroxyacetone phosphate (or glycerone phosphate) from glycolysis is used by the cytosolic enzyme glycerol-3-phosphate dehydrogenase [NAD(+)] to synthesize sn-glycerol 3-phosphate. Second, the mitochondrial outer membrane enzyme glycerol-3-phosphate acyltransferase esterifies an acyl-group to the sn-1 position of sn-glycerol 3-phosphate to form 1-acyl-sn-glycerol 3-phosphate (lysophosphatidic acid or LPA). Third, the enzyme 1-acyl-sn-glycerol-3-phosphate acyltransferase converts LPA into phosphatidic acid (PA or 1,2-diacyl-sn-glycerol 3-phosphate) by esterifying an acyl-group to the sn-2 position of the glycerol backbone. PA is then transferred to the inner mitochondrial membrane to continue cardiolipin synthesis. Fourth, magnesium-dependent phosphatidate cytidylyltransferase catalyzes the conversion of PA into CDP-diacylglycerol. Fifth, CDP-diacylglycerol--glycerol-3-phosphate 3-phosphatidyltransferase synthesizes phosphatidylglycerophosphate (PGP). Sixth, phosphatidylglycerophosphatase and protein-tyrosine phosphatase dephosphorylates PGP to form phosphatidylglycerol (PG). Last, cardiolipin synthase catalyzes the synthesis of cardiolipin by transferring a phosphatidyl group from a second CDP-diacylglycerol to PG. It requires a divalent metal cation cofactor.

## Reactions
1. NADH + Dihydroxyacetone phosphate + Hydrogen Ion => NAD + Glycerol 3-phosphate; catalysed by Glycerol-3-phosphate dehydrogenase [NAD(+)], cytoplasmic (GPD1)
2. Linoleoyl-CoA + Glycerol 3-phosphate => Coenzyme A + LPA(18:2(9Z,12Z)/0:0); catalysed by Dihydroxyacetone phosphate acyltransferase (GNPAT)
3. Osbondoyl-CoA + LPA(18:2(9Z,12Z)/0:0) => Coenzyme A + PA(18:2(9Z,12Z)/22:5(4Z,7Z,10Z,13Z,16Z)); catalysed by 1-acyl-sn-glycerol-3-phosphate acyltransferase delta (AGPAT4)
4. Transport: PA(18:2(9Z,12Z)/22:5(4Z,7Z,10Z,13Z,16Z)) [Mitochondrial Outer Membrane] => PA(18:2(9Z,12Z)/22:5(4Z,7Z,10Z,13Z,16Z)) [Mitochondrial Inner Membrane]
5. PA(18:2(9Z,12Z)/22:5(4Z,7Z,10Z,13Z,16Z)) + Cytidine triphosphate => CDP-DG(18:2(9Z,12Z)/22:5(4Z,7Z,10Z,13Z,16Z)) + Pyrophosphate; catalysed by Phosphatidate cytidylyltransferase 2 (CDS2); EC 2.7.7.41
6. CDP-DG(18:2(9Z,12Z)/22:5(4Z,7Z,10Z,13Z,16Z)) + Glycerol 3-phosphate => Cytidine monophosphate + PGP(18:2(9Z,12Z)/22:5(4Z,7Z,10Z,13Z,16Z)); catalysed by CDP-diacylglycerol--glycerol-3-phosphate 3-phosphatidyltransferase, mitochondrial (PGS1); EC 2.7.8.5
7. Water + PGP(18:2(9Z,12Z)/22:5(4Z,7Z,10Z,13Z,16Z)) => PG(18:2(9Z,12Z)/22:5(4Z,7Z,10Z,13Z,16Z)) + Phosphate; catalysed by Protein tyrosine phosphatase, mitochondrial 1 (PTPMT1)
8. PG(18:2(9Z,12Z)/22:5(4Z,7Z,10Z,13Z,16Z)) + CDP-DG(22:5(7Z,10Z,13Z,16Z,19Z)/16:0) => Cytidine monophosphate + CL(18:2(9Z,12Z)/22:5(4Z,7Z,10Z,13Z,16Z)/22:5(7Z,10Z,13Z,16Z,19Z)/16:0); catalysed by CRLS1 protein (CRLS1)

## Linked pathways
Glycolysis via Dihydroxyacetone phosphate

## Proteins
Glycerol-3-phosphate dehydrogenase [NAD(+)], cytoplasmic (GPD1, Q5EA88); Phosphatidate cytidylyltransferase 2 (CDS2, A0JNC1); Dihydroxyacetone phosphate acyltransferase (GNPAT, A4IF87); CDP-diacylglycerol--glycerol-3-phosphate 3-phosphatidyltransferase, mitochondrial (PGS1, Q2KJ28); CRLS1 protein (CRLS1, A5PJS7); Protein tyrosine phosphatase, mitochondrial 1 (PTPMT1, Q2NKZ7); 1-acyl-sn-glycerol-3-phosphate acyltransferase delta (AGPAT4, Q5E9R2)

## Metabolites
CDP-DG(18:2(9Z,12Z)/22:5(4Z,7Z,10Z,13Z,16Z)); CDP-DG(22:5(7Z,10Z,13Z,16Z,19Z)/16:0); CL(18:2(9Z,12Z)/22:5(4Z,7Z,10Z,13Z,16Z)/22:5(7Z,10Z,13Z,16Z,19Z)/16:0); Coenzyme A; Cytidine monophosphate; Cytidine triphosphate; Dihydroxyacetone phosphate; Glycerol 3-phosphate; Hydrogen Ion; LPA(18:2(9Z,12Z)/0:0); Linoleoyl-CoA; NAD; NADH; Osbondoyl-CoA; PA(18:2(9Z,12Z)/22:5(4Z,7Z,10Z,13Z,16Z)); PG(18:2(9Z,12Z)/22:5(4Z,7Z,10Z,13Z,16Z)); PGP(18:2(9Z,12Z)/22:5(4Z,7Z,10Z,13Z,16Z)); Phosphate; Pyrophosphate; Water